AGORA2 Shigella flexneri K 304: Ubiquinone and other terpenoid-quinone biosynthesis
Organism: Shigella flexneri K 304
24 reactions and 17 genes.

1. oxidoreductase, EC 1.14.13.-
   2-Octaprenyl-3-methyl-6-methoxy-1,4-benzoquinone + NADPH + O2 => H2O + NADP+ + 2-Octaprenyl-3-methyl-5-hydroxy-6-methoxy-1,4-benzoquinone  (cytosol)
   Genes: 766149.3.807_16.peg

2. 3-demethylubiquinone-9 3-o-methyltransferase, EC 2.1.1.64
   S-Adenosyl-L-methionine + 2-Octaprenyl-3-methyl-5-hydroxy-6-methoxy-1,4-benzoquinone <=> S-Adenosyl-L-homocysteine + Ubiquinone-8  (cytosol)
   Genes: 766149.3.2985_11.peg or 766149.3.2985_11.peg

3. S-adenosylmethione:2-demthylmenaquinone methyltransferase (menaquinone 8)
   2-Demethylmenaquinone 8 + S-Adenosyl-L-methionine <=> S-Adenosyl-L-homocysteine + H+ + Menaquinone 8  (cytosol)
   Genes: 766149.3.4492.peg

4. S-adenosylmethione:2-demthylmenaquinole methyltransferase (menaquinone 8), EC 2.1.1.163
   2-Demethylmenaquinol 8 + S-Adenosyl-L-methionine => S-Adenosyl-L-homocysteine + H+ + Menaquinol 8  (cytosol)

5. Chorismate pyruvate lyase, EC 4.1.3.40
   chorismate => 4-hydroxybenzoate + Pyruvate  (cytosol)
   Genes: 766149.3.4150_1.peg

6. Hydroxybenzoate octaprenyltransferase, EC 2.5.1.39
   4-hydroxybenzoate + all-trans-Octaprenyl diphosphate => 3-Octaprenyl-4-hydroxybenzoate + Diphosphate  (cytosol)
   Genes: 766149.3.4151_4.peg

7. Octaprenyl-hydroxybenzoate decarboxylase, EC 4.1.1.-
   3-Octaprenyl-4-hydroxybenzoate + H+ => 2-Octaprenylphenol + CO2  (cytosol)
   Genes: 766149.3.4484_6.peg

8. R04987, EC 1.14.13.-
   2-Octaprenylphenol + H+ + NADPH + O2 => 2-Octaprenyl-6-hydroxyphenol + H2O + NADP+  (cytosol)
   Genes: 766149.3.3644.peg

9. 2-octaprenyl-6-hydroxyphenol methylase, EC 2.1.1.222, 2.1.1.64
   2-Octaprenyl-6-hydroxyphenol + S-Adenosyl-L-methionine => 2-Octaprenyl-6-methoxyphenol + S-Adenosyl-L-homocysteine + H+  (cytosol)
   Genes: 766149.3.2985_11.peg or 766149.3.2985_11.peg

10. 2-octaprenyl-6-methoxyphenol hydroxylase, EC 1.14.13.-
   2-Octaprenyl-6-methoxyphenol + O2 => 2-Octaprenyl-6-methoxy-1,4-benzoquinone + H2O  (cytosol)
   Genes: 766149.3.3645.peg

11. 2-octaprenyl-6-methoxyphenol hydroxylase (anaerobic), EC 1.14.13.-
   2-Octaprenyl-6-methoxyphenol + 2 ATP + 3 H2O + NAD+ => 2-Octaprenyl-6-methoxy-1,4-benzoquinol + 2 ADP + 3 H+ + NADH + 2 phosphate  (cytosol)

12. 2-Octaprenyl-6-methoxy-benzoquinol methylase, EC 2.1.1.201
   2-Octaprenyl-6-methoxy-1,4-benzoquinol + S-Adenosyl-L-methionine => 2-Octaprenyl-3-methyl-6-methoxy- 1,4-benzoquinol + S-Adenosyl-L-homocysteine + H+  (cytosol)

13. 2-Octaprenyl-3-methyl-6-methoxy-1,4-benzoquinol hydroxylase (anaerobic), EC 1.14.13.-
   2-Octaprenyl-3-methyl-6-methoxy- 1,4-benzoquinol + 2 ATP + 3 H2O + NAD+ => 2-Octaprenyl-3-methyl-5-hydroxy-6-methoxy-1,4-benzoquinol + 2 ADP + 3 H+ + NADH + 2 phosphate  (cytosol)

14. 3-Dimethylubiquinonol 3-methyltransferase, EC 2.1.1.64
   2-Octaprenyl-3-methyl-5-hydroxy-6-methoxy-1,4-benzoquinol + S-Adenosyl-L-methionine => S-Adenosyl-L-homocysteine + H+ + Ubiquinol-8  (cytosol)

15. 2-Octaprenylphenol hydroxylase (anaerobic)
   2-Octaprenylphenol + 2 ATP + 3 H2O + NAD+ => 2-Octaprenyl-6-hydroxyphenol + 2 ADP + 3 H+ + NADH + 2 phosphate  (cytosol)

16. isochorismate synthase, EC 5.4.99.6
   chorismate <=> Isochorismate  (cytosol)
   Genes: 766149.3.3023.peg

17. 2-succinyl-5-enolpyruvyl-6-hydroxy-3-cyclohexene-1-carboxylic-acid synthase, EC 2.2.1.9
   2-Oxoglutarate + H+ + Isochorismate => 2-Succinyl-5-enolpyruvyl-6-hydroxy-3-cyclohexene-1-carboxylate + CO2  (cytosol)
   Genes: 766149.3.3022.peg

18. 2-succinyl-6-hydroxy-2,4-cyclohexadiene-1-carboxylate synthase, EC 4.2.99.20
   2-Succinyl-5-enolpyruvyl-6-hydroxy-3-cyclohexene-1-carboxylate => 2-Succinyl-6-hydroxy-2,4-cyclohexadiene-1-carboxylate + Pyruvate  (cytosol)
   Genes: 766149.3.3021.peg

19. O-succinylbenzoate-CoA synthase, EC 4.2.1.-
   2-Succinyl-6-hydroxy-2,4-cyclohexadiene-1-carboxylate => H2O + o-Succinylbenzoate  (cytosol)
   Genes: 766149.3.3019.peg

20. o-succinylbenzoate-CoA ligase, EC 6.2.1.26
   ATP + CoA + o-Succinylbenzoate => AMP + Diphosphate + O-Succinylbenzoyl-CoA  (cytosol)
   Genes: 766149.3.3018.peg

21. 1,4-dihydroxy-2-naphthoyl-CoA synthase
   H+ + O-Succinylbenzoyl-CoA => 1,4-Dihydroxy-2-naphthoyl-CoA + H2O  (cytosol)
   Genes: SFK304_RS14785

22. 1,4-dihydroxy-2-naphthoyl-CoA hydrolase
   1,4-Dihydroxy-2-naphthoyl-CoA + H2O => CoA + 1,4-Dihydroxy-2-naphthoate + H+  (cytosol)
   Genes: 766149.3.2308.peg

23. 1,4-dihydroxy-2-naphthoate octaprenyltransferase
   1,4-Dihydroxy-2-naphthoate + all-trans-Octaprenyl diphosphate => 2-Demethylmenaquinone 8 + CO2 + H+ + Diphosphate  (cytosol)
   Genes: 766149.3.4323.peg

24. naphthoate synthase, EC 4.1.3.36
   O-Succinylbenzoyl-CoA => CoA + 1,4-Dihydroxy-2-naphthoate  (cytosol)
   Genes: 766149.3.3020.peg

Genes: 766149.3.807_16.peg, 766149.3.3645.peg, 766149.3.4492.peg, 766149.3.4150_1.peg, 766149.3.4323.peg, SFK304_RS14785, 766149.3.2985_11.peg, 766149.3.4151_4.peg, 766149.3.3023.peg, 766149.3.2308.peg, 766149.3.3644.peg, 766149.3.3020.peg, 766149.3.4484_6.peg, 766149.3.3022.peg, 766149.3.3021.peg, 766149.3.3018.peg, 766149.3.3019.peg